AGORA2 Bacteroides uniformis dnLKV2: Purine catabolism
Organism: Bacteroides uniformis dnLKV2
14 reactions and 12 genes.

1. 5aizc decarboxylase (5AIZCDC), EC 4.1.1.21
   5-amino-1-(5-phospho-D-ribosyl)imidazole-4-carboxylate + H+ => 5-amino-1-(5-phospho-D-ribosyl)imidazole + CO2  (cytosol)
   Genes: (C801_RS03460 and unknown gene) or C801_RS03460

2. 5-Hydroxyisourate amidohydrolase (5HISAH)
   5-Hydroxyisourate + H2O <=> 5-Hydroxy-2-oxo-4-ureido-2,5-dihydro-1H-imidazole-5-carboxylate + H+  (cytosol)
   Genes: C801_RS11205

3. 2-oxo-4-hydroxy-4-carboxy-5-ureidoimidazoline decarboxylase (ALLTNS), EC 4.1.1.97
   5-Hydroxy-2-oxo-4-ureido-2,5-dihydro-1H-imidazole-5-carboxylate + H+ => Allantoin + CO2  (cytosol)
   Genes: WP_016273364.1

4. 5-Nucleotidase (IMP) (NTD11), EC 3.1.3.5, 3.1.3.99
   H2O + IMP => Inosine + phosphate  (cytosol)
   Genes: C801_RS15570 or C801_RS11710 or C801_RS15575

5. Purine-Nucleoside Phosphorylase (Inosine) (PUNP5), EC 2.4.2.1, 2.4.2.15
   Inosine + phosphate <=> Hypoxanthine + alpha-D-Ribose 1-phosphate  (cytosol)
   Genes: (C801_RS10805 or C801_RS05555) or QWU49_RS09735

6. Purine-Nucleoside Phosphorylase (Deoxyinosine) (PUNP6), EC 2.4.2.1, 2.4.2.4
   Deoxyinosine + phosphate <=> 2-Deoxy-D-ribose 1-phosphate + Hypoxanthine  (cytosol)
   Genes: (C801_RS10805 or C801_RS05555) or QWU49_RS09735

7. Purine-Nucleoside Phosphorylase (Deoxyadenosine) (PUNP2), EC 2.4.2.1
   2-deoxyadenosine + phosphate <=> 2-Deoxy-D-ribose 1-phosphate + Adenine  (cytosol)
   Genes: (C801_RS05555 or C801_RS10805) or QWU49_RS09735

8. Purine-Nucleoside Phosphorylase (Deoxyguanosine) (PUNP4), EC 2.4.2.1, 2.4.2.4
   Deoxyguanosine + phosphate <=> 2-Deoxy-D-ribose 1-phosphate + Guanine  (cytosol)
   Genes: (C801_RS05555 or C801_RS10805) or QWU49_RS09735

9. Purine-Nucleoside Phosphorylase (Guanosine) (PUNP3), EC 2.4.2.1, 2.4.2.15
   Guanosine + phosphate <=> Guanine + alpha-D-Ribose 1-phosphate  (cytosol)
   Genes: (C801_RS05555 or C801_RS10805) or QWU49_RS09735

10. Purine nucleoside:orthophosphate ribosyltransferase (PNSDOPRT)
   Nebularine + phosphate <=> Purine + alpha-D-Ribose 1-phosphate  (cytosol)
   Genes: QWU49_RS09735

11. 5-Ureido-4-imidazole carboxylate hydrolase (UICH)
   5-Ureido-4-imidazole carboxylate + H2O + 2 H+ <=> 4-Amino-5-imidazolecarboxylic acid + CO2 + Ammonium  (cytosol)
   Genes: C801_RS14015

12. Ureidoglycine aminohydrolase (URDGLYAH), EC 3.5.3.26
   H2O + Ureidoglycine <=> Ammonium + (-)-Ureidoglycolate  (cytosol)
   Genes: C801_RS14015

13. Xanthine phosphoribosyltransferase, reversible (XPPTr), EC 2.4.2.22, 2.4.2.8
   Diphosphate + Xanthosine 5-phosphate <=> 5-Phospho-alpha-D-ribose 1-diphosphate + Xanthine  (cytosol)
   Genes: C801_RS04990

14. Xanthine:Oxygen Oxidoreductase (r0504), EC 1.17.3.2
   H2O + O2 + Xanthine => Hydrogen peroxide + Urate  (cytosol)
   Genes: QWU49_RS16130

Genes: C801_RS03460, C801_RS11205, WP_016273364.1, C801_RS15570, C801_RS11710, C801_RS15575, QWU49_RS09735, C801_RS05555, C801_RS10805, C801_RS14015, C801_RS04990, QWU49_RS16130